# Biosynthesis of secondary metabolites - Candidatus Enterococcus lowellii DIV2402
KEGG pathway elow01110
Organism: Candidatus Enterococcus lowellii DIV2402 (Prokaryotes > Bacteria > Bacilli > Lactobacillales)
The steps and any description are KEGG's general ones. This genome's genes are matched to them by orthology.
Only part of this genome's gene assignments is listed here.
Class: Pathway map

Reactions:
* Links Sinigrin and Sinigrin-6-phosphate. Sinigrin + Protein N(pi)-phospho-L-histidine <=> Sinigrin-6-phosphate + Protein histidine (R13791, EC 2.7.1.-). Catalysed by beta-glucoside PTS system EIICBA component: DOK78_001462.
